One subsystem of Gut microbiome atlas model msp_0286, a genome-scale metabolic model of Ruminococcus sp. 37 24 & sp. 2789STDY5834934 (metagenomic species pangenome msp_0286): 7 reactions.
The model file names no subsystems; reactions are grouped by the subsystem or pathway that their identifiers have in BiGG, VMH, KEGG or MetaCyc, so a group may be only a fragment of its pathway.

1. ATP:D-ribose 5-phosphotransferase, EC 2.7.1.15
   ATP + D-Ribose => ADP + ribose-5-phosphate  (cytosol)

2. ATP:D-ribose-5-phosphate pyrophosphotransferase, EC 2.7.6.1
   ATP + ribose-5-phosphate => AMP + PRPP  (cytosol)

3. D-Ribose-5-phosphate ketol-isomerase, EC 5.3.1.6
   ribose-5-phosphate <=> D-Ribulose5-phosphate  (cytosol)

4. D-Ribulose-5-phosphate 3-epimerase, EC 5.1.3.1
   D-Ribulose5-phosphate <=> D-Xylulose5-phosphate  (cytosol)

5. D-Ribose 1,5-phosphomutase, EC 5.4.2.2, 5.4.2.7
   Ribose 1-phosphate <=> ribose-5-phosphate  (cytosol)

6. 2-Deoxy-D-ribose-5-phosphate acetaldehyde-lyase, EC 4.1.2.4
   deoxyribose-5-phosphate <=> Acetaldehyde + Glyceraldehyde3-phosphate  (cytosol)

7. Sedoheptulose-7-phosphate:D-glyceraldehyde-3-phosphate, EC 2.2.1.1
   Glyceraldehyde3-phosphate + Sedoheptulose7-phosphate => ribose-5-phosphate + D-Xylulose5-phosphate  (cytosol)

Subsystem: Pentose phosphate pathway